GCF_001611015.1 (allons42/eBiota): Glyoxylate Metabolism
Organism: an organism or community that the file does not name
4 reactions and 8 genes.
The model file names no subsystems; reactions are grouped by the subsystem or pathway that their identifiers have in BiGG, VMH, KEGG or MetaCyc, so a group may be only a fragment of its pathway.

1. Glyoxalate carboligase (GLXCL), EC 4.1.1.47
   2 Glyoxylate + H+ → 2-Hydroxy-3-oxopropanoate + CO2  (cytosol)
   Genes: WP_054930368.1 or (WP_062917581.1 and WP_197496923.1)

2. Glycerate kinase (GLYCK), EC 2.7.1.31
   ATP + (R)-Glycerate → 3-Phospho-D-glycerate + ADP + H+  (cytosol)
   Genes: WP_062915375.1

3. Glycolate dehydrogenase (NAD) (GLYCLTDx), EC 1.1.1.79
   Glyoxylate + H+ + NADH → Glycolate + NAD+  (cytosol)
   Genes: WP_054931815.1 or WP_060601146.1 or WP_062915034.1 or WP_062917108.1

4. Glycolate dehydrogenase (NADP) (GLYCLTDy), EC 1.1.1.79
   Glyoxylate + H+ + NADPH → Glycolate + NADP+  (cytosol)
   Genes: WP_054931815.1 or WP_060601146.1 or WP_062915034.1